AGORA2 Enterococcus faecalis SF19: Reactions with no subsystem
Organism: Enterococcus faecalis SF19
11 reactions and 10 genes.

1. ATP synthase (four protons for one ATP) (ATPS4), EC 3.6.3.14
   ADP [cytosol] + 4 H+ [extracellular space] + phosphate [cytosol] → ATP [cytosol] + H2O [cytosol] + 3 H+ [cytosol]
   Genes: unknown gene and UCW_RS14355 and UCW_RS14350 and unknown gene and UCW_RS14370 and unknown gene and UCW_RS14360 and unknown gene and UCW_RS14365
   MetaNetX MNXR81785

2. cytochrome oxidase bd (ubiquinol-8: 2 protons) (CYTBD), EC 1.10.3.14
   2 H+ [cytosol] + 0.5 O2 [cytosol] + Ubiquinol-8 [cytosol] → H2O [cytosol] + 2 H+ [extracellular space] + Ubiquinone-8 [cytosol]
   Genes: 1158629.3.2008.peg or 1158629.3.2009.peg
   MetaNetX MNXR55178

3. frdo (FRDO), EC 1.18.1.2
   Reduced ferredoxin + NADP+ → Oxidized ferredoxin + H+ + NADPH  (cytosol)

4. hydrogenase (ubiquinone-8: 2 protons) (HYD1), EC 1.12.99.6
   Hydrogen [cytosol] + 2 H+ [cytosol] + Ubiquinone-8 [cytosol] → 2 H+ [extracellular space] + Ubiquinol-8 [cytosol]
   Genes: unknown gene and UCW_RS12460 and unknown genes
   MetaNetX MNXR69266

5. NADH dehydrogenase (ubiquinone-8 ) (NADH5), EC 1.6.5.3
   H+ + NADH + Ubiquinone-8 → NAD+ + Ubiquinol-8  (cytosol)
   Genes: UCW_RS12430 or UCW_RS18575
   MetaNetX MNXR83430

6. cytochrome oxidase bd (menaquinol-8: 2 protons) (CYTBD2), EC 1.10.3.12
   2 H+ [cytosol] + Menaquinol 8 [cytosol] + 0.5 O2 [cytosol] → H2O [cytosol] + 2 H+ [extracellular space] + Menaquinone 8 [cytosol]
   Genes: 1158629.3.2008.peg or 1158629.3.2009.peg
   MetaNetX MNXR68616

7. NADH dehydrogenase (menaquinone-8 & 0 protons) (NADH10), EC 1.6.5.3
   H+ + Menaquinone 8 + NADH → Menaquinol 8 + NAD+  (cytosol)
   Genes: UCW_RS18575 or UCW_RS12430
   MetaNetX MNXR83428

8. Trimethylamine N-oxide reductase (menaquinol 8) (TMAOR1), EC 1.6.6.9
   H+ + Menaquinol 8 + Trimethylamine N-oxide → H2O + Menaquinone 8 + trimethylamine  (cytosol)
   MetaNetX MNXR26708

9. bio1
   0.0079397 10-Formyltetrahydrofolate + 0.0079397 2-Demethylmenaquinone 8 + 0.0079397 5-Methyltetrahydrofolate + 0.0079397 acyl carrier protein + 0.0018061 Peptidoglycan polymer (n subunits) + 0.0079397 Adenosylcobalamin + 0.0018061 Anteisoheptadecanoyllipoteichoic acid (n=24), linked, unsubstituted + 0.0018061 Anteisoheptadecanoyllipoteichoic acid (n=24), linked, N-acetyl-D-glucosamine + 0.0018061 Anteisoheptadecanoyllipoteichoic acid (n=24), linked, D-alanine substituted + 0.0018061 Anteisoheptadecanoyllipoteichoic acid (n=24), linked, glucose substituted + 0.26756 L-alanine + 0.0079397 S-Adenosyl-L-methionine + 0.1934 L-arginine + 0.14833 L-asparagine + 0.14833 L-aspartate + 41.2914 ATP + 0.0079397 calcium(2+) + 0.0079397 Chloride + 0.0085871 cardiolipin (tetraoctadecanoyl, n-C18:0) + 0.0085871 cardiolipin (14-methyl-hexadecanoyl, anteiso-C17) + 0.0085871 cardiolipin (15-methyl-hexadecanoyl, iso-C17) + 0.0079397 CoA + 0.0079397 Co2+ + 0.026124 CTP + 0.0079397 Cu2+ + 0.056954 L-cysteine + 0.016798 dATP + 0.010079 dCTP + 0.010079 dGTP + DNA replication + 0.016798 dTTP + 0.0079397 FAD + 0.0079397 Fe2+ + 0.0079397 Fe3+ + 0.261 L-glutamine + 0.261 L-glutamate + 0.40933 Glycine + 0.0018061 glycerol teichoic acid (n=45), linked, unsubstituted + 0.0018061 glycerol teichoic acid (n=45), linked, D-ala substituted + 0.0018061 glycerol teichoic acid (n=45), linked, glucose substituted + 0.0079397 Reduced glutathione + 0.042403 GTP + 41.257 H+ + 0.081948 L-histidine + 0.0018061 Isoheptadecanoyllipoteichoic acid (n=24), linked, unsubstituted + 0.0018061 Isoheptadecanoyllipoteichoic acid (n=24), linked, N-acetyl-D-glucosamine + 0.0018061 Isoheptadecanoyllipoteichoic acid (n=24), linked, D-alanine substituted + 0.0018061 Isoheptadecanoyllipoteichoic acid (n=24), linked, glucose substituted + 0.27043 L-isoleucine + 0.0079397 potassium + 0.34746 L-leucine + 0.3237 L-lysine + 0.1135 L-methionine + 0.0079397 magnesium + 0.0079397 Mn2+ + 0.0079397 Menaquinone 8 + 0.0079397 NAD+ + 0.0079397 NADP+ + 0.0085871 phosphatidylethanolamine (dioctadecanoyl, n-C18:0) + 0.0085871 Phosphatidylethanolamine (14-methyl-hexadecanoyl, anteiso-C17) + 0.0085871 Phosphatidylethanolamine (15-methyl-hexadecanoyl, iso-C17) + 0.0085871 Phosphatidylglycerol (dioctadecanoyl, n-C18:0) + 0.0085871 Phosphatidylglycerol (14-methyl-hexadecanoyl, anteiso-C17) + 0.0085871 Phosphatidylglycerol (15-methyl-hexadecanoyl, iso-C17) + 0.17619 L-phenylalanine + 0.0079397 Protoheme + 0.16103 L-proline + Protein biosynthesis + 0.0079397 Putrescine + 0.0079397 Pyridoxal 5-phosphate + 0.0079397 Ubiquinone-8 + 0.0079397 Riboflavin + RNA transcription + 0.21675 L-serine + 0.0079397 Siroheme + 0.0079397 sulfate + 0.0079397 Spermidine + 0.0018061 Stearoyllipoteichoic acid (n=24), linked, unsubstituted + 0.0018061 Stearoyllipoteichoic acid (n=24), linked, N-acetyl-D-glucosamine + 0.0018061 Stearoyllipoteichoic acid (n=24), linked, D-alanine substituted + 0.0018061 Stearoyllipoteichoic acid (n=24), linked, glucose substituted + 0.0018061 minor teichoic acid (acetylgalactosamine glucose phosphate, n=30) + 0.0079397 5,6,7,8-Tetrahydrofolate + 0.0079397 Thiamine diphosphate + 0.18684 L-threonine + 0.054496 L-tryptophan + 0.11104 L-tyrosine + 0.0018061 Undecaprenyl diphosphate + 0.028225 UTP + 0.30772 L-valine + 0.0079397 Zinc → 0.0072242 Peptidoglycan polymer (n-1 subunits) + 41.257 ADP + 0.0079397 apoprotein + Produced biomass + 0.0079397 Cobinamide + 0.0079397 5,6-Dimethylbenzimidazole + 45.354 H2O + 41.2491 phosphate + 0.1849 Diphosphate  (cytosol)

10. NADH dehydrogenase (demethylmenaquinone-8 & 0 protons) (NADH9), EC 1.6.5.3
   2-Demethylmenaquinone 8 + H+ + NADH → 2-Demethylmenaquinol 8 + NAD+  (cytosol)
   Genes: UCW_RS12430 or UCW_RS18575
   MetaNetX MNXR26765

11. Trimethylamine N-oxide reductase (demethylmenaquinol 8) (TMAOR2), EC 1.6.6.9
   2-Demethylmenaquinol 8 + H+ + Trimethylamine N-oxide → 2-Demethylmenaquinone 8 + H2O + trimethylamine  (cytosol)
   MetaNetX MNXR26771